Purine synthesis in Bifidobacterium bifidum S17
Subsystem of AGORA 1.03 Bifidobacterium bifidum S17, a genome-scale metabolic model of Bifidobacterium bifidum S17. It holds 12 reactions and 10 genes.

1. adenylsuccinate lyase (ADSL1r), EC 4.3.2.2
   N6-(1,2-Dicarboxyethyl)-AMP <-> AMP + Fumarate  (cytosol)
   Genes: 883062.8.peg.695

2. adenylosuccinate lyase (ADSL2r), EC 4.3.2.2
   (S)-2-[5-Amino-1-(5-phospho-D-ribosyl)imidazole-4-carboxamido]succinate <-> 5-Amino-1-(5-Phospho-D-ribosyl)imidazole-4-carboxamide + Fumarate  (cytosol)
   Genes: 883062.8.peg.695

3. Phosphoribosylaminoimidazolecarboxamide Formyltransferase (AICART), EC 2.1.2.3
   10-Formyltetrahydrofolate + 5-Amino-1-(5-Phospho-D-ribosyl)imidazole-4-carboxamide <-> 5-Formamido-1-(5-phospho-D-ribosyl)imidazole-4-carboxamide + 5,6,7,8-Tetrahydrofolate  (cytosol)
   Genes: 883062.8.peg.994

4. IMP Cyclohydrolase (IMPC), EC 2.1.2.3, 3.5.4.10
   Water + IMP <-> 5-Formamido-1-(5-phospho-D-ribosyl)imidazole-4-carboxamide  (cytosol)
   Genes: 883062.8.peg.994

5. Glutamine Phosphoribosyldiphosphate Amidotransferase (GLUPRT), EC 2.4.2.14
   L-glutamine + Water + 5-Phospho-alpha-D-ribose 1-diphosphate -> L-glutamate(1-) + Diphosphate + 5-Phospho-beta-D-ribosylamine  (cytosol)
   Genes: 883062.8.peg.1333

6. phosphoribosylglycinamide synthetase (PRAGS)
   ATP + Glycine + 5-Phospho-beta-D-ribosylamine -> ADP + N1-(5-Phospho-D-ribosyl)glycinamide + proton + hydrogenphosphate  (cytosol)
   Genes: 883062.8.peg.1335

7. phosphoribosylglycinamide formyltransferase, irreversible (GARFTi)
   10-Formyltetrahydrofolate + N1-(5-Phospho-D-ribosyl)glycinamide -> N2-Formyl-N1-(5-phospho-D-ribosyl)glycinamide + proton + 5,6,7,8-Tetrahydrofolate  (cytosol)
   Genes: 883062.8.peg.1323

8. Phosphoribosylformylglycinamidine Synthase (PRFGS), EC 6.3.5.3
   ATP + N2-Formyl-N1-(5-phospho-D-ribosyl)glycinamide + L-glutamine + Water -> ADP + 2-(Formamido)-N1-(5-phospho-D-ribosyl)acetamidine + L-glutamate(1-) + proton + hydrogenphosphate  (cytosol)
   Genes: 883062.8.peg.1325

9. phosphoribosylaminoimidazole synthase (PRAIS), EC 6.3.3.1
   ATP + 2-(Formamido)-N1-(5-phospho-D-ribosyl)acetamidine -> ADP + 5-amino-1-(5-phospho-D-ribosyl)imidazole + 2 proton + hydrogenphosphate  (cytosol)
   Genes: 883062.8.peg.1334

10. Phosphoribosylaminoimidazole carboxylase (AIRC4)
   5-amino-1-(5-phospho-D-ribosyl)imidazole + ATP + Bicarbonate -> 5-amino-1-(5-phospho-D-ribosyl)imidazole-4-carboxylate + ADP + proton + hydrogenphosphate  (cytosol)
   Genes: 883062.8.peg.1351 and 883062.8.peg.1352

11. phosphoribosylaminoimidazolesuccinocarboxamide synthase (PRASCSi), EC 6.3.2.6
   5-amino-1-(5-phospho-D-ribosyl)imidazole-4-carboxylate + L-aspartate(1-) + ATP -> (S)-2-[5-Amino-1-(5-phospho-D-ribosyl)imidazole-4-carboxamido]succinate + ADP + proton + hydrogenphosphate  (cytosol)
   Genes: 883062.8.peg.1324

12. GAR transformylase-T (GART), EC 2.1.2, 2.1.2.-
   ATP + Formate + N1-(5-Phospho-D-ribosyl)glycinamide -> ADP + N2-Formyl-N1-(5-phospho-D-ribosyl)glycinamide + proton + hydrogenphosphate  (cytosol)
   Genes: 883062.8.peg.1323